One subsystem of AGORA2 Staphylococcus aureus M1229, a genome-scale metabolic model of Staphylococcus aureus M1229, version 2.01: 67 reactions and 30 genes.

1. 2,3-Cyclic UMP 3-nucleotidohydrolase, EC 3.1.4.16
   2,3-cyclic UMP(1-) + H2O => 3-UMP(2-) + H+  (cytosol)
   Genes: U7A_RS13695 or U7A_RS04560
   MetaNetX MNXR34

2. 2,3-Cyclic CMP 3-nucleotidohydrolase, EC 3.1.4.16
   2,3-Cyclic CMP + H2O => 3-cmp + H+  (cytosol)
   Genes: U7A_RS04560 or U7A_RS13695
   MetaNetX MNXR35

3. 2,3-Cyclic AMP 3-nucleotidohydrolase, EC 3.1.4.16
   2,3-Cyclic AMP + H2O => 3-AMP(2-) + H+  (cytosol)
   Genes: U7A_RS04560 or U7A_RS13695
   MetaNetX MNXR36

4. 2,3-Cyclic GMP 3-nucleotidohydrolase, EC 3.1.4.16
   2,3-Cyclic GMP + H2O => 3-GMP + H+  (cytosol)
   Genes: U7A_RS13695 or U7A_RS04560
   MetaNetX MNXR37

5. Adenylate Kinase, EC 2.7.4.3
   AMP + ATP <=> 2 ADP  (cytosol)
   Genes: 1158478.3.1323_17.peg
   Rhea 12976; KEGG R00127; MetaNetX MNXR95450

6. adenylate kinase (Inorganic triphosphate), EC 2.7.4.3
   AMP + triphosphate(5-) <=> ADP + Diphosphate  (cytosol)
   Genes: U7A_RS10650
   MetaNetX MNXR480

7. Adentylate Kinase (GTP), EC 2.7.4.10, 2.7.4.4
   AMP + GTP <=> ADP + GDP  (cytosol)
   Genes: 1158478.3.1323_17.peg
   MetaNetX MNXR95452

8. Adenylate Cyclase, EC 4.6.1.1
   ATP => 3,5-cyclic AMP(1-) + Diphosphate  (cytosol)
   Genes: U7A_RS04460 or U7A_RS04460
   Rhea 15392; KEGG R00089; MetaNetX MNXR95444

9. ADPribose Diphosphatase, EC 3.6.1.13
   ADPribose + H2O => AMP + 2 H+ + alpha-D-Ribose 5-phosphate  (cytosol)
   Genes: U7A_RS06900
   MetaNetX MNXR95480

10. 3, 5-Bisphosphate Nucleotidase, EC 3.1.3.7, 3.1.3.97
   H2O + adenosine 3,5-bismonophosphate(4-) => AMP + phosphate  (cytosol)
   Rhea 10043; KEGG R00188; MetaNetX MNXR96321

11. ATPcytidine 5-Phosphotransferase, EC 2.7.1.213, 2.7.1.48
   ATP + Cytidine => ADP + CMP + H+  (cytosol)
   Genes: U7A_RS07450
   Rhea 24677; KEGG R00513; MetaNetX MNXR97041

12. cytidine kinase (GTP), EC 2.7.1.213, 2.7.1.48
   Cytidine + GTP => CMP + GDP + H+  (cytosol)
   Genes: U7A_RS07450
   Rhea 28165; KEGG R00517; MetaNetX MNXR97042

13. Cytidylate Kinase (CMP), EC 2.7.4.14, 2.7.4.25
   ATP + CMP <=> ADP + CDP  (cytosol)
   Genes: U7A_RS06795
   Rhea 11603; KEGG R00512; MetaNetX MNXR97047

14. adenylate kinase (CTP)
   AMP + CTP <=> ADP + CDP  (cytosol)
   Genes: 1158478.3.1323_17.peg

15. Nucleoside-Diphosphate Kinase (ATP:CDP), EC 2.7.4.6
   ATP + CDP <=> ADP + CTP  (cytosol)
   Genes: U7A_RS06755
   Rhea 25240; KEGG R00570; MetaNetX MNXR101936

16. ribonucleoside-triphosphate reductase (CTP), EC 1.17.4.2
   CTP + Reduced thioredoxin => dCTP + H2O + Oxidized thioredoxin  (cytosol)
   Genes: U7A_RS12550
   KEGG R02022; MetaNetX MNXR104076

17. adenylate kinase (dCTP)
   AMP + dCTP <=> ADP + dCDP  (cytosol)
   Genes: 1158478.3.1323_17.peg

18. Cytidylate Kinase (dCMP), EC 2.7.4.13, 2.7.4.14, 2.7.4.25
   ATP + dCMP <=> ADP + dCDP  (cytosol)
   Genes: U7A_RS06795
   Rhea 25097; KEGG R01665; MetaNetX MNXR97053

19. Nucleoside-Diphosphate Kinase (ATP:dCDP), EC 2.7.4.6
   ATP + dCDP <=> ADP + dCTP  (cytosol)
   Genes: U7A_RS06755
   Rhea 27681; KEGG R02326; MetaNetX MNXR101939

20. Ribonucleoside-Diphosphate Reductase (CDP), EC 1.17.4.1
   CDP + Reduced thioredoxin => dCDP + H2O + Oxidized thioredoxin  (cytosol)
   Genes: U7A_RS16490 and U7A_RS16500 and U7A_RS16495
   KEGG R02024; MetaNetX MNXR104064

21. Deoxyuridine Kinase (ATP:Deoxyuridine), EC 2.7.1.145, 2.7.1.21
   ATP + Deoxyuridine => ADP + dUMP + H+  (cytosol)
   Genes: U7A_RS10110
   Rhea 28209; KEGG R02099; MetaNetX MNXR97817

22. Thymidylate Synthase, EC 2.1.1.45
   dUMP + 5,10-Methylenetetrahydrofolate => 7,8-Dihydrofolate + dTMP  (cytosol)
   Genes: 1158478.3.520_20.peg
   KEGG R02101; MetaNetX MNXR104889

23. DTMP Kinase, EC 2.7.4.12, 2.7.4.13, 2.7.4.9
   ATP + dTMP => ADP + dTDP  (cytosol)
   Genes: U7A_RS15235
   Rhea 13520; KEGG R02094; MetaNetX MNXR97804

24. adenylate kinase (dTTP)
   AMP + dTTP <=> ADP + dTDP  (cytosol)
   Genes: 1158478.3.1323_17.peg

25. Nucleoside-Diphosphate Kinase (ATP:dTDP), EC 2.7.4.6
   ATP + dTDP <=> ADP + dTTP  (cytosol)
   Genes: U7A_RS06755
   Rhea 27685; KEGG R02093; MetaNetX MNXR101937

26. Deoxyuridine Phosphorylase, EC 2.4.2.1, 2.4.2.2, 2.4.2.3, 2.4.2.4
   Deoxyuridine + phosphate <=> 2-Deoxy-D-ribose 1-phosphate + uracil  (cytosol)
   Genes: (U7A_RS10205 or U7A_RS13650) or U7A_RS10195
   Rhea 22827; KEGG R02484; MetaNetX MNXR97818

27. Inosine hydrolase, EC 3.2.2.8
   H2O + Inosine => Hypoxanthine + D-ribose  (cytosol)
   Genes: U7A_RS14170
   MetaNetX MNXR69281

28. Nucleoside-Diphosphate Kinase (ATP:GDP), EC 2.7.4.6
   ATP + GDP <=> ADP + GTP  (cytosol)
   Genes: U7A_RS06755
   Rhea 27689; KEGG R00330; MetaNetX MNXR96119

29. Nucleoside-Diphosphate Kinase (ATP:UDP), EC 2.7.4.6
   ATP + UDP <=> ADP + UTP  (cytosol)
   Genes: 1158478.3.561_16.peg
   Rhea 25101; KEGG R00156; MetaNetX MNXR101935

30. CTP Synthase (NH3), EC 6.3.4.2
   ATP + Ammonium + UTP => ADP + CTP + 2 H+ + phosphate  (cytosol)
   Genes: U7A_RS10150
   Rhea 16600; KEGG R00571; MetaNetX MNXR96944

31. UTPcytidine 5-phosphotransferase, EC 2.7.1.48
   Cytidine + UTP => CMP + H+ + UDP  (cytosol)
   Genes: U7A_RS07450
   MetaNetX MNXR73672

32. ribonucleoside-triphosphate reductase (UTP), EC 1.17.4.2
   Reduced thioredoxin + UTP => dUTP + H2O + Oxidized thioredoxin  (cytosol)
   Genes: U7A_RS12550
   KEGG R02023; MetaNetX MNXR104079

33. adenylate kinase (dUTP)
   AMP + dUTP <=> ADP + dUDP  (cytosol)
   Genes: 1158478.3.1323_17.peg

34. Nucleoside-Diphosphate Kinase (ATP:dUDP), EC 2.7.4.6
   ATP + dUDP <=> ADP + dUTP  (cytosol)
   Genes: U7A_RS06755
   Rhea 28585; KEGG R02331; MetaNetX MNXR101938

35. Uridine triphosphate:AMP phosphotransferase, EC 2.7.4.10
   AMP + UTP <=> ADP + UDP  (cytosol)
   Genes: 1158478.3.1323_17.peg
   MetaNetX MNXR73615

36. 5-Nucleotidase (AMP), EC 3.1.3.5
   AMP + H2O => Adenosine + phosphate  (cytosol)
   Genes: U7A_RS13150
   Rhea 29378; KEGG R00183; MetaNetX MNXR102037

37. Purine-Nucleoside Phosphorylase (Adenosine), EC 2.4.2.1
   Adenosine + phosphate <=> Adenine + alpha-D-Ribose 1-phosphate  (cytosol)
   Genes: U7A_RS13650 or U7A_RS10205
   Rhea 27645; KEGG R01561; MetaNetX MNXR103343

38. Purine-Nucleoside Phosphorylase (Xanthosine), EC 2.4.2.-, 2.4.2.1
   phosphate + xanthosine <=> alpha-D-Ribose 1-phosphate + Xanthine  (cytosol)
   Genes: U7A_RS13650 or U7A_RS10205
   Rhea 27641; KEGG R02297; MetaNetX MNXR103349

39. Ribonucleoside-Diphosphate Reductase (ADP), EC 1.17.4.1
   ADP + Reduced thioredoxin => dADP + H2O + Oxidized thioredoxin  (cytosol)
   Genes: U7A_RS16500 and U7A_RS16490 and U7A_RS16495
   KEGG R02017; MetaNetX MNXR104060

40. adenylate kinase (dATP)
   AMP + dATP <=> ADP + dADP  (cytosol)
   Genes: 1158478.3.1323_17.peg

41. guanylate kinase (GMPdATP), EC 2.7.4.8
   dATP + GMP <=> dADP + GDP  (cytosol)
   Genes: U7A_RS05480
   MetaNetX MNXR69139

42. Nucleoside-Diphosphate Kinase (ATP:dADP), EC 2.7.4.6
   ATP + dADP <=> ADP + dATP  (cytosol)
   Genes: U7A_RS06755
   Rhea 27677; KEGG R01137; MetaNetX MNXR101940

43. ATP:AMP Phosphotransferase Ec:2.7.4.11
   ATP + dAMP(2-) <=> ADP + dADP  (cytosol)
   Genes: U7A_RS10650
   MetaNetX MNXR68634

44. Ribonucleoside-Diphosphate Reductase (GDP), EC 1.17.4.1
   GDP + Reduced thioredoxin => dGDP + H2O + Oxidized thioredoxin  (cytosol)
   Genes: U7A_RS16500 and U7A_RS16490 and U7A_RS16495
   KEGG R02019; MetaNetX MNXR104062

45. adenylate kinase (dGTP)
   AMP + dGTP <=> ADP + dGDP  (cytosol)
   Genes: 1158478.3.1323_17.peg

46. Deoxyguanylate Kinase (dGMP:ATP), EC 2.7.4.12, 2.7.4.13, 2.7.4.8
   ATP + dGMP <=> ADP + dGDP  (cytosol)
   Genes: U7A_RS05480
   Rhea 12700; KEGG R02090; MetaNetX MNXR97320

47. Nucleoside-Diphosphate Kinase (ATP:dGDP), EC 2.7.4.6
   ATP + dGDP <=> ADP + dGTP  (cytosol)
   Genes: U7A_RS06755
   Rhea 27693; KEGG R01857; MetaNetX MNXR96118

48. Ribonucleoside-Diphosphate Reductase (UDP), EC 1.17.4.1
   Reduced thioredoxin + UDP => dUDP + H2O + Oxidized thioredoxin  (cytosol)
   Genes: U7A_RS16500 and U7A_RS16490 and U7A_RS16495
   KEGG R02018; MetaNetX MNXR104066

49. ribonucleoside-triphosphate reductase (ATP), EC 1.17.4.2
   ATP + Reduced thioredoxin => dATP + H2O + Oxidized thioredoxin  (cytosol)
   Genes: U7A_RS12550
   KEGG R02014; MetaNetX MNXR104070

50. ribonucleoside-triphosphate reductase (GTP), EC 1.17.4.2
   GTP + Reduced thioredoxin => dGTP + H2O + Oxidized thioredoxin  (cytosol)
   Genes: U7A_RS12550
   KEGG R02020; MetaNetX MNXR104073

51. Thymidine Kinase (ATP:Thymidine), EC 2.7.1.145, 2.7.1.21
   ATP + Thymidine => ADP + dTMP + H+  (cytosol)
   Genes: U7A_RS10110
   KEGG R01567; MetaNetX MNXR104885

52. uridylate kinase (UMP), EC 2.7.4.22
   ATP + UMP => ADP + UDP  (cytosol)

53. Adenylosuccinate Synthase, EC 6.3.4.4
   L-aspartate + GTP + IMP => N6-(1,2-Dicarboxyethyl)-AMP + GDP + 2 H+ + phosphate  (cytosol)
   Genes: 1158478.3.1820.peg
   Rhea 15756; KEGG R01135; MetaNetX MNXR95495

54. ITPcytidine 5-phosphotransferase, EC 2.7.4.14
   Cytidine + ITP(3-) => CMP + H+ + IDP(3-)  (cytosol)
   Genes: U7A_RS06795
   MetaNetX MNXR73711

55. Nucleoside-Diphosphate Kinase (ATP:IDP), EC 2.7.4.6
   ATP + IDP(3-) <=> ADP + ITP(3-)  (cytosol)
   Genes: U7A_RS06755
   Rhea 30350; KEGG R00722; MetaNetX MNXR101941

56. Deoxyadenosine Kinase, EC 2.7.1.145, 2.7.1.74, 2.7.1.76
   ATP + 2-deoxyadenosine => ADP + dAMP(2-) + H+  (cytosol)
   Genes: (U7A_RS15645 or U7A_RS15650) and (U7A_RS15650 or U7A_RS15645)
   Rhea 23455; KEGG R02089; MetaNetX MNXR97079

57. 5-Nucleotidase (dAMP), EC 3.1.3.5, 3.1.3.89
   dAMP(2-) + H2O => 2-deoxyadenosine + phosphate  (cytosol)
   Genes: U7A_RS13150
   Rhea 29374; KEGG R02088; MetaNetX MNXR102036

58. Guanylate Kinase (GMP:ATP), EC 2.7.4.8
   ATP + GMP <=> ADP + GDP  (cytosol)
   Genes: U7A_RS05480
   Rhea 20783; KEGG R00332; MetaNetX MNXR100144

59. GMP Reductase, EC 1.7.1.7
   GMP + 2 H+ + NADPH => IMP + NADP+ + Ammonium  (cytosol)
   Genes: 1158478.3.432.peg
   Rhea 17188; KEGG R01134; MetaNetX MNXR100382

60. IMP Dehydrogenase, EC 1.1.1.205
   H2O + IMP + NAD+ => H+ + NADH + Xanthosine 5-phosphate  (cytosol)
   Genes: 1158478.3.2185_21.peg
   Rhea 11711; KEGG R01130; MetaNetX MNXR100830

61. GMP Synthase, EC 6.3.5.2
   ATP + L-glutamine + H2O + Xanthosine 5-phosphate => AMP + L-glutamate + GMP + 2 H+ + Diphosphate  (cytosol)
   Genes: 1158478.3.2184_17.peg
   Rhea 11683; KEGG R01231; MetaNetX MNXR100384

62. 5-Nucleotidase (GMP), EC 3.1.3.5
   GMP + H2O => Guanosine + phosphate  (cytosol)
   Genes: U7A_RS13150
   Rhea 27717; KEGG R01227; MetaNetX MNXR100381

63. Guanosine ribohydrolase, EC 3.2.2.1
   Guanosine + H2O => Guanine + D-ribose  (cytosol)
   Genes: U7A_RS14170
   MetaNetX MNXR69180

64. 5-Nucleotidase (XMP), EC 3.1.3.5
   H2O + Xanthosine 5-phosphate => phosphate + xanthosine  (cytosol)
   Genes: U7A_RS13150
   Rhea 28533; KEGG R02719; MetaNetX MNXR102029

65. Xanthosine hydrolase, EC 3.2.2.8
   H2O + xanthosine => D-ribose + Xanthine  (cytosol)
   Genes: U7A_RS14170
   MetaNetX MNXR70077

66. 5-Nucleotidase (dGMP), EC 3.1.3.5, 3.1.3.89
   dGMP + H2O => Deoxyguanosine + phosphate  (cytosol)
   Genes: U7A_RS13150
   Rhea 29382; KEGG R01968; MetaNetX MNXR102038

67. ATP:Deoxyguanosine 5-Phosphotransferase, EC 2.7.1.113
   ATP + Deoxyguanosine => ADP + dGMP + H+  (cytosol)
   Genes: (U7A_RS15645 or U7A_RS15650) and (U7A_RS15650 or U7A_RS15645)
   MetaNetX MNXR1527

Subsystem: Nucleotide interconversion